Pathway: Non-homologous end-joining - Stenotrophomonas sp. MYb57
KEGG pathway stem03450
Organism: Stenotrophomonas sp. MYb57 (Prokaryotes > Bacteria > other Gammaproteobacteria > Stenotrophomonas)
Genes are placed on KEGG's reference pathway by orthology. The organism may not use every step.
Class: Genetic Information Processing > Replication and repair

## Genes
* CLM74_00125: Ku protein [K10979]
* ligD (CLM74_00130): DNA ligase D [K01971; EC 6.5.1.1]
* ligD (CLM74_11060): DNA ligase D [K01971; EC 6.5.1.1]
